Cardiolipin Biosynthesis CL(i-12:0/a-25:0/i-15:0/i-17:0) (SMP0050910, PW051818)

Organism: Homo sapiens
Category: Disease

Summary
Cardiolipin (CL) is an important component of the inner mitochondrial membrane where it constitutes about 20% of the total lipid composition. It is essential for the optimal function of numerous enzymes that are involved in mitochondrial energy metabolism. (Wikipedia) Cardiolipin biosynthesis occurs mainly in the mitochondria, but there also exists an alternative synthesis route for CDP-diacylglycerol that takes place in the endoplasmic reticulum. This second route may supplement this pathway. All membrane-localized enzymes are coloured dark green in the image. First, dihydroxyacetone phosphate (or glycerone phosphate) from glycolysis is used by the cytosolic enzyme glycerol-3-phosphate dehydrogenase [NAD(+)] to synthesize sn-glycerol 3-phosphate. Second, the mitochondrial outer membrane enzyme glycerol-3-phosphate acyltransferase esterifies an acyl-group to the sn-1 position of sn-glycerol 3-phosphate to form 1-acyl-sn-glycerol 3-phosphate (lysophosphatidic acid or LPA). Third, the enzyme 1-acyl-sn-glycerol-3-phosphate acyltransferase converts LPA into phosphatidic acid (PA or 1,2-diacyl-sn-glycerol 3-phosphate) by esterifying an acyl-group to the sn-2 position of the glycerol backbone. PA is then transferred to the inner mitochondrial membrane to continue cardiolipin synthesis. Fourth, magnesium-dependent phosphatidate cytidylyltransferase catalyzes the conversion of PA into CDP-diacylglycerol. Fifth, CDP-diacylglycerol--glycerol-3-phosphate 3-phosphatidyltransferase synthesizes phosphatidylglycerophosphate (PGP). Sixth, phosphatidylglycerophosphatase and protein-tyrosine phosphatase dephosphorylates PGP to form phosphatidylglycerol (PG). Last, cardiolipin synthase catalyzes the synthesis of cardiolipin by transferring a phosphatidyl group from a second CDP-diacylglycerol to PG. It requires a divalent metal cation cofactor. Newly synthesized cardiolipins undergo remodeling, a process carried out by the enzyme tafazzin. A mutated tafazzin gene disrupts this post-synthetic remodeling and causes Barth syndrome (BTHS), an X-linked human disease (PMID: 16973164). BTHS patients seem to lack acyl specificity and consequently, many potential cardiolipin species can exist (PMID: 16226238).

Reactions
1. NADH + Dihydroxyacetone phosphate + Hydrogen Ion => NAD + Glycerol 3-phosphate; catalyst: Glycerol-3-phosphate dehydrogenase [NAD(+)], cytoplasmic (GPD1)
2. Isododecanoyl-CoA + Glycerol 3-phosphate => Coenzyme A + LPA(i-12:0/0:0); catalyst: Glycerol-3-phosphate acyltransferase 1, mitochondrial (GPAM)
3. LPA(i-12:0/0:0) + Anteisopentacosanoyl-CoA => Coenzyme A + PA(i-12:0/a-25:0); catalyst: 1-acyl-sn-glycerol-3-phosphate acyltransferase epsilon (AGPAT5)
4. PA(i-12:0/a-25:0) + Cytidine triphosphate => CDP-DG(i-12:0/a-25:0) + Pyrophosphate; catalyst: Phosphatidate cytidylyltransferase 2 (CDS2); EC 2.7.7.41
5. CDP-DG(i-12:0/a-25:0) + Glycerol 3-phosphate => Cytidine monophosphate + PGP(i-12:0/a-25:0); catalyst: CDP-diacylglycerol--glycerol-3-phosphate 3-phosphatidyltransferase, mitochondrial (PGS1); EC 2.7.8.5
6. Water + PGP(i-12:0/a-25:0) => PG(i-12:0/a-25:0) + Phosphate; catalyst: Phosphatidylglycerophosphatase and protein-tyrosine phosphatase 1 (PTPMT1)
7. PG(i-12:0/a-25:0) + CDP-DG(i-15:0/i-17:0) => Cytidine monophosphate + CL(i-12:0/a-25:0/i-15:0/i-17:0); catalyst: Cardiolipin synthase (CRLS1)

Linked pathways
Glycolysis via Dihydroxyacetone phosphate

Proteins
Phosphatidate cytidylyltransferase 2 (CDS2, O95674); Cardiolipin synthase (CRLS1, Q9UJA2); CDP-diacylglycerol--glycerol-3-phosphate 3-phosphatidyltransferase, mitochondrial (PGS1, Q32NB8); Glycerol-3-phosphate acyltransferase 1, mitochondrial (GPAM, Q9HCL2); Glycerol-3-phosphate dehydrogenase [NAD(+)], cytoplasmic (GPD1, P21695); Phosphatidylglycerophosphatase and protein-tyrosine phosphatase 1 (PTPMT1, Q8WUK0); 1-acyl-sn-glycerol-3-phosphate acyltransferase epsilon (AGPAT5, Q9NUQ2)

Metabolites
Anteisopentacosanoyl-CoA; CDP-DG(i-12:0/a-25:0); CDP-DG(i-15:0/i-17:0); CL(i-12:0/a-25:0/i-15:0/i-17:0); Coenzyme A; Cytidine monophosphate; Cytidine triphosphate; Dihydroxyacetone phosphate; Glycerol 3-phosphate; Hydrogen Ion; Isododecanoyl-CoA; LPA(i-12:0/0:0); NAD; NADH; PA(i-12:0/a-25:0); PG(i-12:0/a-25:0); PGP(i-12:0/a-25:0); Phosphate; Pyrophosphate; Water

References
PMID 16678169, PMID 21173190, PMID 22409430, PMID 18238778, PMID 16460752, PMID 24549054, PMID 7772607, PMID 14702039, PMID 17974005